One subsystem of Gut microbiome atlas model msp_0212, a genome-scale metabolic model of Dialister invisus (metagenomic species pangenome msp_0212): 11 reactions.
The model file names no subsystems; reactions are grouped by the subsystem or pathway that their identifiers have in BiGG, VMH, KEGG or MetaCyc, so a group may be only a fragment of its pathway.

- Ribose 1-phosphate <-> ribose-5-phosphate in the cytosol. D-Ribose 1,5-phosphomutase (EC 5.4.2.2, 5.4.2.7), no gene assigned.
- ATP + ribose-5-phosphate -> AMP + PRPP in the cytosol. ATP:D-ribose-5-phosphate pyrophosphotransferase (EC 2.7.6.1), no gene assigned.
- ribose-5-phosphate <-> D-Ribulose5-phosphate in the cytosol. D-Ribose-5-phosphate ketol-isomerase (EC 5.3.1.6), no gene assigned.
- NADP + 6-Phospho-D-gluconate <-> NADPH + CO2 + D-Ribulose5-phosphate in the cytosol. 6-Phospho-D-gluconate:NADP+ 2-oxidoreductase (decarboxylating) (EC 1.1.1.44), no gene assigned.
- D-Ribulose5-phosphate <-> D-Xylulose5-phosphate in the cytosol. D-Ribulose-5-phosphate 3-epimerase (EC 5.1.3.1), no gene assigned.
- deoxyribose-5-phosphate <-> Acetaldehyde + Glyceraldehyde3-phosphate in the cytosol. 2-Deoxy-D-ribose-5-phosphate acetaldehyde-lyase (EC 4.1.2.4), no gene assigned.
- Glyceraldehyde3-phosphate + Sedoheptulose7-phosphate -> ribose-5-phosphate + D-Xylulose5-phosphate in the cytosol. Sedoheptulose-7-phosphate:D-glyceraldehyde-3-phosphate (EC 2.2.1.1), no gene assigned.
- Glyceraldehyde3-phosphate + Sedoheptulose7-phosphate <-> D-fructose-6-phosphate + D-Erythrose4-phosphate in the cytosol. Sedoheptulose-7-phosphate:D-glyceraldehyde-3-phosphate (EC 2.2.1.2), no gene assigned.
- NADPH + H+ + 2-Dehydro-D-gluconate -> NADP + GLCN in the cytosol. D-gluconate:NADP+ oxidoreductase (EC 1.1.1.215), no gene assigned.
- ADP + deoxyribose-5-phosphate <-> ATP + Thyminose in the cytosol. Deoxyribokinase (EC 2.7.1.15), no gene assigned.
- ATP + Glycerate -> ADP + 2-Phospho-D-glycerate in the cytosol. glycerate kinase (EC 2.7.1.31), no gene assigned.

Subsystem: Pentose phosphate pathway